Sulfur metabolism in an organism or community that the file does not name
Subsystem of P1_D11 (Mvgnu/glyclact), a genome-scale metabolic model of an organism or community that the file does not name. It holds 5 reactions and 3 genes.
The model file names no subsystems; reactions are grouped by the subsystem or pathway that their identifiers have in BiGG, VMH, KEGG or MetaCyc, so a group may be only a fragment of its pathway.

1. Adenosine 5'-phosphosulfate reductase; (APSR), EC 1.8.4.10
   Adenosine 5'-phosphosulfate + Reduced thioredoxin -> AMP + 2 H+ + Sulfite + Oxidized thioredoxin  (cytosol)
   Genes: IFHBDIEI_01047

2. Thiosulfate Reductase (TSULR3e), EC 2.8.1.3
   Oxidized glutathione + Hydrogen sulfide + Sulfite -> 2 Reduced glutathione + Thiosulfate  (cytosol)

3. FMNH2 dependent monooxygenase  pentanesulfonate (FDMO5)
   Reduced FMN + O2 + Pentanesulfonate -> FMN C17H19N4O9P + H2O + H+ + Pentanal + Sulfite  (cytosol)
   Genes: IFHBDIEI_01525

4. FMNH2 dependent dimethylsulfone monooxygenase (FDMO7)
   Dimethyl sulfone + 2 Reduced FMN + 2 O2 -> Formaldehyde + 2 FMN C17H19N4O9P + 2 H2O + 5 H+ + Methanesulfonate  (cytosol)
   Genes: IFHBDIEI_02068

5. FMNH2 dependent monooxygenase (FDMOtau)
   Reduced FMN + O2 + Taurine -> Aminoacetaldehyde + FMN C17H19N4O9P + H2O + H+ + Sulfite  (cytosol)
   Genes: IFHBDIEI_01525